One subsystem of Path2Models BMID000000140521, a genome-scale metabolic model of Tepidanaerobacter acetatoxydans (strain DSM 21804 / JCM 16047 / Re1): 18 reactions and 14 genes.
The model assigns no subsystems; reactions are grouped by the KEGG pathway of their KEGG reaction, so a group may be only a fragment of its pathway. Arrows are two-way because the pipeline did not curate directions.

1. 5,10-methylenetetrahydrofolate,NADPH:dUMP C-methyltransferase, EC 2.1.1.148
   H(+) + (6R)-5,10-methylenetetrahydrofolate + dUMP + NADPH <-> dTMP + NADP(+) + (6S)-5,6,7,8-tetrahydrofolate  (intracellular)
   Genes: TepRe1_2170

2. 5,10-methylenetetrahydrofolate:NADP+ oxidoreductase, EC 1.5.1.5
   (6R)-5,10-methylenetetrahydrofolate + NADP(+) <-> (6R)-5,10-methenyltetrahydrofolate + NADPH  (intracellular)
   Genes: TepRe1_0305 or TepRe1_0553

3. R04326, EC 2.1.2.2
   H2O + N(1)-(5-phospho-D-ribosyl)glycinamide(1-) + (6R)-5,10-methenyltetrahydrofolate <-> 2 H(+) + N(2)-formyl-N(1)-(5-phospho-D-ribosyl)glycinamide(2-) + (6S)-5,6,7,8-tetrahydrofolate  (intracellular)
   Genes: TepRe1_1078

4. 10-Formyltetrahydrofolate:5'-phosphoribosylglycinamide formyltransferase, EC 2.1.2.2
   H(+) + N(2)-formyl-N(1)-(5-phospho-D-ribosyl)glycinamide(2-) + (6S)-5,6,7,8-tetrahydrofolate <-> 10-formyltetrahydrofolate(2-) + N(1)-(5-phospho-D-ribosyl)glycinamide(1-)  (intracellular)
   Genes: TepRe1_1078 or TepRe1_0303 or TepRe1_0550 or TepRe1_1079

5. 10-Formyltetrahydrofolate:5'-phosphoribosyl-5-amino-4-imidazolecarboxamide formyltransferase, EC 2.1.2.3
   10-formyltetrahydrofolate(2-) + 5-amino-1-(5-phospho-D-ribosyl)imidazole-4-carboxamide(2-) <-> 5-formamido-1-(5-phospho-D-ribosyl)imidazole-4-carboxamide(2-) + (6S)-5,6,7,8-tetrahydrofolate  (intracellular)
   Genes: TepRe1_1079 or TepRe1_0303 or TepRe1_0550 or TepRe1_1078

6. 5,10-Methylenetetrahydrofolate:glycine hydroxymethyltransferase, EC 2.1.2.1
   (6R)-5,10-methylenetetrahydrofolate + H2O + glycine <-> L-serine + (6S)-5,6,7,8-tetrahydrofolate  (intracellular)
   Genes: TepRe1_2111 or TepRe1_0345

7. S-aminomethyldihydrolipoylprotein:(6S)-tetrahydrofolate aminomethyltransferase (ammonia-forming), EC 2.1.2.10
   NH4(+) + dihydrolipoylprotein + (6R)-5,10-methylenetetrahydrofolate <-> (6S)-5,6,7,8-tetrahydrofolate + S(8)-aminomethyldihydrolipoylprotein  (intracellular)
   Genes: TepRe1_0345 or TepRe1_2111

8. 5-Methyltetrahydrofolate:L-homocysteine S-methyltransferase, EC 2.1.1.13, 2.1.1.14
   L-methionine zwitterion + (6S)-5,6,7,8-tetrahydrofolate <-> homocysteine zwitterion + 5-methyltetrahydrofolate(2-)  (intracellular)
   Genes: TepRe1_0302 or TepRe1_2596

9. 5-Formiminotetrahydrofolate:L-glutamate N-formiminotransferase, EC 2.1.2.5, 4.3.1.4
   L-glutamate + 5-formimidoyltetrahydrofolate(2-) <-> N-formimidoyl-L-glutamate(1-) + (6S)-5,6,7,8-tetrahydrofolate  (intracellular)
   Genes: TepRe1_0775

10. 5-Formyltetrahydrofolate:L-glutamate N-formiminotransferase, EC 2.1.2.5
   H(+) + N-formyl-L-glutamate(2-) + (6S)-5,6,7,8-tetrahydrofolate <-> L-glutamate + 5-Formyltetrahydrofolate  (intracellular)
   Genes: TepRe1_0775

11. S-Aminomethyldihydrolipoylprotein:(6S)-tetrahydrofolate aminomethyltransferase (ammonia-forming), EC 2.1.2.10
   H2O + (6R)-5,10-methenyltetrahydrofolate <-> H(+) + 5-Formyltetrahydrofolate  (intracellular)
   Genes: TepRe1_0345

12. 10-Formyltetrahydrofolate:L-methionyl-tRNA N-formyltransferase, EC 2.1.2.9
   (6S)-5,6,7,8-tetrahydrofolate + N-formylmethionyl-tRNA(fMet) <-> 10-formyltetrahydrofolate(2-) + Met-tRNA(Met)  (intracellular)
   Genes: TepRe1_1467

13. 5,10-Methenyltetrahydrofolate 5-hydrolase (decyclizing), EC 3.5.4.9, 6.3.4.3
   H2O + (6R)-5,10-methenyltetrahydrofolate <-> H(+) + 10-formyltetrahydrofolate(2-)  (intracellular)
   Genes: TepRe1_0305 or TepRe1_0553

14. Formate:tetrahydrofolate ligase (ADP-forming), EC 3.5.4.9, 6.3.4.3
   ATP + formate + (6S)-5,6,7,8-tetrahydrofolate <-> 10-formyltetrahydrofolate(2-) + ADP + phosphate  (intracellular)
   Genes: TepRe1_0303 or TepRe1_0550 or TepRe1_1078 or TepRe1_1079

15. 5-Formiminotetrahydrofolate:glycine N-formiminotransferase, EC 2.1.2.4
   glycine + 5-formimidoyltetrahydrofolate(2-) <-> N-formimidoylglycine zwitterion + (6S)-5,6,7,8-tetrahydrofolate  (intracellular)
   Genes: TepRe1_0775

16. 5,10-Methylenetetrahydrofolate:D-alanine 2-hydroxymethyltransferase, EC 2.1.2.7
   D-alanine zwitterion + (6R)-5,10-methylenetetrahydrofolate + H2O <-> 2-methylserine zwitterion + (6S)-5,6,7,8-tetrahydrofolate  (intracellular)
   Genes: TepRe1_0345 or TepRe1_2111

17. 5-Formiminotetrahydrofolate ammonia-lyase (cyclizing), EC 4.3.1.4
   2 H(+) + 5-formimidoyltetrahydrofolate(2-) <-> NH4(+) + (6R)-5,10-methenyltetrahydrofolate  (intracellular)
   Genes: TepRe1_0777

18. 5,10-methylenetetrahydrofolate:NAD+ oxidoreductase, EC 1.5.1.15, 1.5.1.5
   (6R)-5,10-methylenetetrahydrofolate + NAD(+) <-> NADH(2-) + (6R)-5,10-methenyltetrahydrofolate  (intracellular)
   Genes: TepRe1_0305 or TepRe1_0553

Subsystem: One carbon pool by folate